One subsystem of 1033741.6 (emmamglass/ProbioticsAndWomensHealth), a genome-scale metabolic model of Microvirga massiliensis: 22 reactions and 72 genes.
The model file names no subsystems; reactions are grouped by the subsystem or pathway that their identifiers have in BiGG, VMH, KEGG or MetaCyc, so a group may be only a fragment of its pathway.
The model names genes by KEGG entries, such as eol:Emtol_0482. These are probably homologs, not this organism's own genes.

- S-Adenosyl-L-methionine + 2-Octaprenyl-3-methyl-5-hydroxy-6-methoxy-1,4-benzoquinone <-> S-Adenosyl-homocysteine + Ubiquinone-8 + 3 H+ in the cytosol. R05614 (EC 2.1.1.64), encoded by eol:Emtol_0482 or sauo:BV401_38410 or sphi:TS85_01210 or moc:BB934_14700 or sol:Ssol_2515 or mam:Mesau_02812 or ccn:H924_05950 or nml:Namu_4401 or ret:RHE_CH02423 or hyb:Q5W_10720 or gsn:YC6258_02471 or brc:BCCGELA001_20075 or rbg:BG454_18610 or cdq:BOQ54_10435.
- 2-Octaprenyl-6-hydroxyphenol + S-Adenosyl-L-methionine <-> 2-Octaprenyl-6-methoxyphenol + S-Adenosyl-homocysteine + H+ in the cytosol. S-Adenosyl-L-Methionine:3-(All-Trans-Octaprenyl)Benzene-1,2-Diol 2-O-Methyltransferase (EC 2.1.1.222), encoded by eol:Emtol_0482 or sauo:BV401_38410 or sphi:TS85_01210 or moc:BB934_14700 or sol:Ssol_2515 or mam:Mesau_02812 or ccn:H924_05950 or nml:Namu_4401 or ret:RHE_CH02423 or hyb:Q5W_10720 or gsn:YC6258_02471 or brc:BCCGELA001_20075 or rbg:BG454_18610 or cdq:BOQ54_10435.
- 3-Polyprenylcatechol + S-Adenosyl-L-methionine <-> 2-Polyprenyl-6-methoxyphenol + S-Adenosyl-homocysteine + H+ in the cytosol. S-Adenosyl-L-Methionine:3-Polyprenylcatechol 1-O-Methyltransferase; (EC 2.1.1.-, 2.1.1.222), encoded by eol:Emtol_0482 or sauo:BV401_38410 or sphi:TS85_01210 or moc:BB934_14700 or sol:Ssol_2515 or mam:Mesau_02812 or ccn:H924_05950 or nml:Namu_4401 or ret:RHE_CH02423 or hyb:Q5W_10720 or gsn:YC6258_02471 or brc:BCCGELA001_20075 or rbg:BG454_18610 or cdq:BOQ54_10435.
- 2-Polyprenyl-3-methyl-5-hydroxy-6-methoxy-1,4-benzoquinone + S-Adenosyl-L-methionine <-> Q + S-Adenosyl-homocysteine in the cytosol. R08781 (EC 2.1.1.114, 2.1.1.64), encoded by eol:Emtol_0482 or sauo:BV401_38410 or sphi:TS85_01210 or moc:BB934_14700 or sol:Ssol_2515 or mam:Mesau_02812 or ccn:H924_05950 or nml:Namu_4401 or ret:RHE_CH02423 or hyb:Q5W_10720 or gsn:YC6258_02471 or brc:BCCGELA001_20075 or rbg:BG454_18610 or cdq:BOQ54_10435.
- 2-Polyprenyl-6-methoxy-1,4-benzoquinone + S-Adenosyl-L-methionine <-> 2-Polyprenyl-3-methyl-6-methoxy-1,4-benzoquinone + S-Adenosyl-homocysteine + H+ in the cytosol. R08774 (EC 2.1.1.201), encoded by ipa:Isop_1159 or bic:LMTR13_05175 or abat:CFX1CAM_1193 or mba:Mbar_A0008 or eak:EKH55_3829 or scw:TU94_03795 or mil:ML5_5341 or afu:AF_0512 or vbs:EGM51_09620 or mma:MM_2308 or mico:GDR74_18030 or noa:BKM31_30200 or psai:C3B54_111773.
- 2dmmq7 + S-Adenosyl-L-methionine <-> S-Adenosyl-homocysteine + H+ + mql7 in the cytosol. S-Adenosyl-L-Methione:Demethylmenaquinone Methyltransferase (EC 2.1.1.163), encoded by ipa:Isop_1159 or bic:LMTR13_05175 or abat:CFX1CAM_1193 or mba:Mbar_A0008 or eak:EKH55_3829 or scw:TU94_03795 or mil:ML5_5341 or afu:AF_0512 or vbs:EGM51_09620 or mma:MM_2308 or mico:GDR74_18030 or noa:BKM31_30200 or psai:C3B54_111773.
- Demethylmenaquinol + S-Adenosyl-L-methionine <-> S-Adenosyl-homocysteine + H+ + Menaquinol in the cytosol. S-adenosyl-L-methione:demethylmenaquinol methyltransferase (EC 2.1.1.163), encoded by ipa:Isop_1159 or bic:LMTR13_05175 or abat:CFX1CAM_1193 or mba:Mbar_A0008 or eak:EKH55_3829 or scw:TU94_03795 or mil:ML5_5341 or afu:AF_0512 or vbs:EGM51_09620 or mma:MM_2308 or mico:GDR74_18030 or noa:BKM31_30200 or psai:C3B54_111773.
- mql7 + NADH + H+ <-> Menaquinol + NAD in the cytosol. Nadh:Menaquinone Oxidoreductase (EC 1.6.5.2), encoded by ahg:AHOG_20720 or sfk:KY5_6107 or pym:AK972_0474 or dgi:Desgi_2643 or mrm:A7982_07716 or afr:AFE_0460 or esj:SJ05684_b55300 or lne:FZC33_22795 or myz:BK054_05190 or pact:CA264_10595 or micg:GJV80_21765 or shum:STHU_09800 or mesm:EJ066_08745 or bos:BSY19_4227 or mpo:Mpop_3256 or dat:HRM2_16600.
- O2 + 2-Polyprenyl-6-methoxyphenol <-> 2-Polyprenyl-6-methoxy-1,4-benzoquinone + H2O in the cytosol. R08773 (EC 1.14.13.-), encoded by miv:C4E04_10680 or moc:BB934_12960.
- 2-Octaprenyl-6-methoxy-1,4-benzoquinone + S-Adenosyl-L-methionine -> 2-Octaprenyl-3-methyl-6-methoxy-1,4-benzoquinone + S-Adenosyl-homocysteine + H+ in the cytosol. rxn03397_c (EC 2.1.1.201), encoded by ipa:Isop_1159 or bic:LMTR13_05175 or abat:CFX1CAM_1193 or mba:Mbar_A0008 or eak:EKH55_3829 or scw:TU94_03795 or mil:ML5_5341 or afu:AF_0512 or vbs:EGM51_09620 or mma:MM_2308 or mico:GDR74_18030 or noa:BKM31_30200 or psai:C3B54_111773.
- Demethylphylloquinone + S-Adenosyl-L-methionine -> Vitamin K1 + S-Adenosyl-homocysteine + H+ in the cytosol. rxn04674 (EC 2.1.1.163), encoded by ipa:Isop_1159 or bic:LMTR13_05175 or abat:CFX1CAM_1193 or mba:Mbar_A0008 or eak:EKH55_3829 or scw:TU94_03795 or mil:ML5_5341 or afu:AF_0512 or vbs:EGM51_09620 or mma:MM_2308 or mico:GDR74_18030 or noa:BKM31_30200 or psai:C3B54_111773.
- 4-Hydroxybenzoyl-CoA + H2O -> 4-Hydroxybenzoate + CoA + H+ in the cytosol. 4-Hydroxybenzoyl-CoA hydrolase (EC 3.1.2.23), encoded by psw:LK03_11285 or zal:AZF00_05625.
- 4-Hydroxybenzoate + Farnesylfarnesylgeraniol -> 3-Octaprenyl-4-hydroxybenzoate + PPi + H+ in the cytosol. All-Trans-Octaprenyl-Diphosphate:4-Hydroxybenzoate 3-Octaprenyltransferase (EC 2.5.1.-, 2.5.1.39), encoded by moc:BB934_06585.
- Polyprenyl diphosphate + 4-Hydroxybenzoate <-> 4-Hydroxy-3-polyprenylbenzoate + PPi + H+ in the cytosol. Polyisopentenylpyrolinate:4-hydroxybenzoate nonaprenyltransferase (EC 2.5.1.-, 2.5.1.39), encoded by moc:BB934_06585.
- 2-Oxoglutarate + L-Tyrosine <-> L-Glutamate + p-hydroxyphenylpyruvate in the cytosol. Tyrosine Transaminase (EC 2.6.1.1, 2.6.1.5, 2.6.1.57), encoded by moc:BB934_18510 or pfib:PI93_021435 or rir:BN877_p0583 or miv:C4E04_02605 or tro:trd_A0452 or mets:DK389_07170 or ngg:RG540_CH34140 or mci:Mesci_2597 or ank:AnaeK_1558 or cox:E0W60_35225 or pmut:DPM13_18890 or rsa:RSal33209_0658.
- p-hydroxyphenylpyruvate + O2 -> CO2 + Homogentisate in the cytosol. 4-Hydroxyphenylpyruvate-Dioxygenase-Rxn.E (EC 1.13.11.27), encoded by miv:C4E04_12760 or moc:BB934_22155.
- Dehypoxanthine futalosine -> Cyclic de-hypoxanthine futalosine + 2 H+ in the cytosol. R08588 (EC 1.21.-.-), encoded by tts:Ththe16_1102.
- delta-Tocopherol + S-Adenosyl-L-methionine -> beta-Tocopherol + S-Adenosyl-homocysteine + H+ in the cytosol. RXN-2562 (EC 2.1.1.95), encoded by moc:BB934_00915 or rev:HUE57_04210.
- gamma-Tocopherol + S-Adenosyl-L-methionine -> Vitamin E + S-Adenosyl-homocysteine + H+ in the cytosol. S-adenosyl-L-methionine:gamma-tocopherol 5-O-methyltransferase (EC 2.1.1.95), encoded by moc:BB934_00915 or rev:HUE57_04210.
- 1,4-Dihydroxy-2-naphthoyl-CoA + H2O -> 1-4-Dihydroxy-2-naphthoate + CoA + H+ in the cytosol. 1,4-dihydroxy-2-naphthoyl-CoA hydrolase (EC 3.1.2.28), encoded by mrm:A7982_03736 or mmai:sS8_4804.
- 2-Oxoglutarate + H+ + Isochorismate -> 2-Succinyl-5-enolpyruvyl-6-hydroxy-3-cyclohexene-1-carboxylate + CO2 in the cytosol. Sephchc Synthase (EC 2.2.1.9), encoded by thef:E1B22_11590.
- 2-Methyl-6-phytylquinol + S-Adenosyl-L-methionine -> 2,3-Dimethyl-5-phytylquinol + S-Adenosyl-homocysteine + H+ in the cytosol. R07501 (EC 2.1.1.-, 2.1.1.295), encoded by micb:MicB006_2026 or rom:EI983_14700 or mln:A9174_18090 or pbm:CL52_05635.

Subsystem: Ubiquinone and other terpenoid-quinone biosynthesis